Vitamin B12 metabolism in Homo sapiens
Subsystem of MCF7_ecModel_deletions_AcCoA (SysBioChalmers/EnzymeConstrained_humanModels), a genome-scale metabolic model of Homo sapiens. It holds 5 reactions and 4 genes.

1. HMR_8613
   2 aquacob(III)alamin + H+ + NADH => 2 cob(II)alamin + 2 H2O + NAD+  (cytosol)
   Genes: CYP1B1 or CYP1A1

2. (arm) (arm_HMR_8615)
   ATP + cob(II)alamin + H+ => pmet_HMR_8615  (mitochondria)
   Genes: MMAB or ENSG00000151611

3. (arm) (arm_HMR_8616)
   ATP [mitochondria] + cob(I)alamin [mitochondria] + H+ [cytosol] => pmet_HMR_8616 [mitochondria]
   Genes: MMAB or ENSG00000151611

4. (reversible) (arm) (arm_HMR_8615_REV)
   cob(I)alamin + triphosphate => pmet_HMR_8615_REV  (mitochondria)
   Genes: MMAB or ENSG00000151611

5. (reversible) (arm) (arm_HMR_8616_REV)
   cobamide-coenzyme + triphosphate => pmet_HMR_8616_REV  (mitochondria)
   Genes: MMAB or ENSG00000151611